Streptomycin biosynthesis - Helicobacter pylori SNT49
KEGG pathway hen00521
Organism: Helicobacter pylori SNT49 (Prokaryotes > Bacteria > Campylobacterota > Helicobacter)
The steps and any description are KEGG's general ones. This genome's genes are matched to them by orthology.
Class: Metabolism > Biosynthesis of other secondary metabolites

Reactions
* D-Glucose 1-phosphate <=> D-Glucose 6-phosphate (R08639, EC 5.4.2.2). Catalysed by phosphomannomutase / phosphoglucomutase: HPSNT_06405.
* D-Glucose => D-Glucose 6-phosphate. ATP + D-Glucose <=> ADP + D-Glucose 6-phosphate (R00299, EC 2.7.1.2). Catalysed by glucokinase: glk (HPSNT_05470).
